Carnitine shuttle (peroxisomal) in Homo sapiens
Subsystem of ecModel (SysBioChalmers/EnzymeConstrained_humanModels), a genome-scale metabolic model of Homo sapiens. It holds 18 reactions and 6 genes.

1. HMR_3027
   L-carnitine [cytosol] + malonyl-carnitin [peroxisome] -> L-carnitine [peroxisome] + malonyl-carnitin [cytosol]

2. (reversible) (HMR_3027_REV)
   L-carnitine [peroxisome] + malonyl-carnitin [cytosol] -> L-carnitine [cytosol] + malonyl-carnitin [peroxisome]

3. HMR_3033
   L-carnitine [cytosol] + L-octanoylcarnitine [peroxisome] -> L-carnitine [peroxisome] + L-octanoylcarnitine [cytosol]
   Genes: SLC25A20 or SLC25A29

4. (reversible) (HMR_3033_REV)
   L-carnitine [peroxisome] + L-octanoylcarnitine [cytosol] -> L-carnitine [cytosol] + L-octanoylcarnitine [peroxisome]
   Genes: SLC25A20 or SLC25A29

5. HMR_3035
   L-carnitine [cytosol] + O-propanoylcarnitine [peroxisome] -> L-carnitine [peroxisome] + O-propanoylcarnitine [cytosol]
   Genes: SLC25A20 or SLC25A29

6. (reversible) (HMR_3035_REV)
   L-carnitine [peroxisome] + O-propanoylcarnitine [cytosol] -> L-carnitine [cytosol] + O-propanoylcarnitine [peroxisome]
   Genes: SLC25A20 or SLC25A29

7. (No1) (HMR_3037No1)
   CoA [peroxisome] + O-propanoylcarnitine [peroxisome] + 7.215e-06 prot_P43155 [extracellular] -> L-carnitine [peroxisome] + propanoyl-CoA [peroxisome]
   Genes: CRAT

8. (reversible) (arm) (arm_HMR_3028_REV)
   L-carnitine + malonyl-CoA -> pmet_HMR_3028_REV  (peroxisome)
   Genes: CPT1A or CPT1B

9. (reversible) (No1) (HMR_3028_REVNo1)
   0.0057438 prot_P50416 [extracellular] + pmet_HMR_3028_REV [peroxisome] -> CoA [peroxisome] + malonyl-carnitin [peroxisome]
   Genes: CPT1A

10. (arm) (arm_HMR_3028)
   CoA + malonyl-carnitin -> pmet_HMR_3028  (peroxisome)
   Genes: CPT1A or CPT1B

11. (No1) (HMR_3028No1)
   0.0057438 prot_P50416 [extracellular] + pmet_HMR_3028 [peroxisome] -> L-carnitine [peroxisome] + malonyl-CoA [peroxisome]
   Genes: CPT1A

12. (reversible) (No1) (HMR_3030_REVNo1)
   acetyl-CoA [peroxisome] + L-carnitine [peroxisome] + 7.215e-06 prot_P43155 [extracellular] -> CoA [peroxisome] + O-acetylcarnitine [peroxisome]
   Genes: CRAT

13. (No1) (HMR_3030No1)
   CoA [peroxisome] + O-acetylcarnitine [peroxisome] + 7.215e-06 prot_P43155 [extracellular] -> acetyl-CoA [peroxisome] + L-carnitine [peroxisome]
   Genes: CRAT

14. (reversible) (No1) (HMR_3034_REVNo1)
   L-carnitine [peroxisome] + octanoyl-CoA [peroxisome] + 0.00075689 prot_Q9UKG9 [extracellular] -> CoA [peroxisome] + L-octanoylcarnitine [peroxisome]
   Genes: CROT

15. (No1) (HMR_3034No1)
   CoA [peroxisome] + L-octanoylcarnitine [peroxisome] + 0.00075689 prot_Q9UKG9 [extracellular] -> L-carnitine [peroxisome] + octanoyl-CoA [peroxisome]
   Genes: CROT

16. (reversible) (No1) (HMR_3037_REVNo1)
   L-carnitine [peroxisome] + propanoyl-CoA [peroxisome] + 7.215e-06 prot_P43155 [extracellular] -> CoA [peroxisome] + O-propanoylcarnitine [peroxisome]
   Genes: CRAT

17. (No2) (HMR_3028No2)
   0.0057438 prot_Q92523 [extracellular] + pmet_HMR_3028 [peroxisome] -> L-carnitine [peroxisome] + malonyl-CoA [peroxisome]
   Genes: CPT1B

18. (reversible) (No2) (HMR_3028_REVNo2)
   0.0057438 prot_Q92523 [extracellular] + pmet_HMR_3028_REV [peroxisome] -> CoA [peroxisome] + malonyl-carnitin [peroxisome]
   Genes: CPT1B